Gut microbiome atlas model msp_1155: Selenocompound metabolism
Organism: Bifidobacterium angulatum (metagenomic species pangenome msp_1155)
5 reactions.
The model file names no subsystems; reactions are grouped by the subsystem or pathway that their identifiers have in BiGG, VMH, KEGG or MetaCyc, so a group may be only a fragment of its pathway.

- H2O + Selenomethionine <=> NH3 + 2-Oxobutyrate + Methaneselenol in the cytosol. Selenomethionine methanethiol-lyase (deaminating) (EC 4.4.1.11), no gene assigned.
- Selenocysteine + O-Succinylhomoserine <=> Succinate + H+ + Selenocystathionine in the cytosol. O-Succinyl-L-homoserine succinate-lyase (adding cysteine) (EC 2.5.1.48), no gene assigned.
- H2O + Selenocystathionine => NH3 + Pyruvate + Selenohomocysteine in the cytosol. Selenocystathionine L-homocysteine-lyase (deaminating) (EC 4.4.1.8), no gene assigned.
- Selenocysteine + O-Phosphorylhomoserine <=> Phosphate + H+ + Selenocystathionine in the cytosol. O-Phosphorylhomoserine succinate-lyase (adding cysteine) (EC 2.5.1.48), no gene assigned.
- 3 NADPH + 3 H+ + Selenite => 3 H2O + 3 NADP + Selenide in the cytosol. Hydrogen selenide:NADP+ oxidoreductase (EC 1.8.1.-), no gene assigned.